protein (wtscott31/megasphaera-mjr8396c-gem): MUC-GLYCAN DEG
Organism: Bifidobacterium adolescentis
45 reactions and 7 genes.

1. Galactosylglycerol galactohydrolase, EC 3.2.1.22
   H2O + Galactosylglycerol => Glycerol + Galactose  (cytosol)
   Genes: WP_038445233.1

2. 3-O-alpha-D-Galactosyl-1D-myo-inositol galactohydrolase, EC 3.2.1.22
   H2O + Galactinol => Galactose + L-Inositol  (cytosol)
   Genes: WP_038445233.1

3. Epimelibiose galactohydrolase, EC 3.2.1.22
   H2O + Epimelibiose => Galactose + D-Mannose  (cytosol)
   Genes: WP_038445233.1

4. glycosyl hydrolase family 35 protein, EC 3.2.1.23
   H2O + Lactose-6-phosphate => Phosphate + LACT  (cytosol)
   Genes: WP_038443813.1 or WP_038445177.1 or WP_038445200.1 or WP_038445241.1 or WP_038445262.1 or WP_038445269.1

5. Lactose galactohydrolase, EC 3.2.1.23
   H2O + LACT => D-Glucose + Galactose  (cytosol)
   Genes: WP_038443813.1 or WP_038445177.1 or WP_038445200.1 or WP_038445241.1 or WP_038445262.1 or WP_038445269.1

6. Lactose galactohydrolase, EC 3.2.1.23
   H2O + LACT => Galactose + ALPHA-D-GLUCOSE  (cytosol)
   Genes: WP_038443813.1 or WP_038445177.1 or WP_038445200.1 or WP_038445241.1 or WP_038445262.1 or WP_038445269.1

7. Melibiitol galactohydrolase, EC 3.2.1.22
   H2O + Melibiitol => Sorbitol + Galactose  (cytosol)
   Genes: WP_038445233.1

8. D-Galactosyl-D-galactosyl-D-glucosyl-N-acylsphingosine, EC 3.2.1.22
   H2O + D-Galactosyl-D-galactosyl-D-glucosyl-N-acylsphingosine => Galactose + LacCer  (cytosol)
   Genes: WP_038445233.1

9. beta-D-Galactosyl-1,4-beta-D-glucosylceramide galactohydrolase, EC 3.2.1.23
   H2O + LacCer => beta D-Galactose + Glucocerebroside  (cytosol)
   Genes: WP_038443813.1 or WP_038445177.1 or WP_038445200.1 or WP_038445241.1 or WP_038445262.1 or WP_038445269.1

10. beta-D-Galactosyl-1,4-beta-D-glucosylceramide galactohydrolase, EC 3.2.1.23
   H2O + LacCer => Galactose + Glucocerebroside  (cytosol)
   Genes: WP_038443813.1 or WP_038445177.1 or WP_038445200.1 or WP_038445241.1 or WP_038445262.1 or WP_038445269.1

11. R06099, EC 3.2.1.23
   H2O + LacCer => Glucocerebroside + alpha-D-Galactose  (cytosol)
   Genes: WP_038443813.1 or WP_038445177.1 or WP_038445200.1 or WP_038445241.1 or WP_038445262.1 or WP_038445269.1

12. a-galactosidase (stachyose), EC 3.2.1.22
   H2O + Stachyose => Galactose + Melitose  (cytosol)
   Genes: WP_038445233.1

13. Raffinose galactohydrolase, EC 3.2.1.22
   H2O + Melitose => Sucrose + Galactose  (cytosol)
   Genes: WP_038445233.1

14. Raffinose galactohydrolase, EC 3.2.1.22
   H2O + Melitose => Sucrose + beta D-Galactose  (cytosol)
   Genes: WP_038445233.1

15. Raffinose galactohydrolase, EC 3.2.1.22
   H2O + Melitose => Sucrose + alpha-D-Galactose  (cytosol)
   Genes: WP_038445233.1

16. alpha-galactosidase, putative / melibiase, putative / alpha-D-galactoside galactohydrolase, putative, EC 3.2.1.22
   H2O + Digalactosylceramide <=> Galactose + Cerebroside  (cytosol)
   Genes: WP_038445233.1

17. alpha-galactosidase, putative / melibiase, putative / alpha-D-galactoside galactohydrolase, putative, EC 3.2.1.22
   H2O + DGDG <=> Galactose + MGDG  (cytosol)
   Genes: WP_038445233.1

18. glycosyl hydrolase family 35 protein, EC 3.2.1.23
   H2O + GM1 <=> Galactose + GM2  (cytosol)
   Genes: WP_038443813.1 or WP_038445177.1 or WP_038445200.1 or WP_038445241.1 or WP_038445262.1 or WP_038445269.1

19. 3-Ketolactose galactohydrolase, EC 3.2.1.23
   H2O + 3-Ketolactose => beta-D-Glucose + 3-Keto-beta-D-galactose  (cytosol)
   Genes: WP_038443813.1 or WP_038445177.1 or WP_038445200.1 or WP_038445241.1 or WP_038445262.1 or WP_038445269.1

20. Gal-beta1->3GalNAc-beta1->4Gal-beta1->4Glc-beta1->1'Cer galactohydrolase, EC 3.2.1.23
   H2O + GA1 => Galactose + GA2  (cytosol)
   Genes: WP_038443813.1 or WP_038445177.1 or WP_038445200.1 or WP_038445241.1 or WP_038445262.1 or WP_038445269.1

21. rxn03838, EC 3.2.1.22
   H2O + Manninotriose => Galactose + Melibiose  (cytosol)
   Genes: WP_038445233.1

22. melibiose galactohydrolase, EC 3.2.1.22
   H2O + Melibiose => D-Glucose + Galactose  (cytosol)
   Genes: WP_038445233.1

23. alpha-D-galactosidase, EC 3.2.1.22
   H2O + Melibiose => beta-D-Glucose + alpha-D-Galactose  (cytosol)
   Genes: WP_038445233.1

24. melibiose galactohydrolase, EC 3.2.1.22
   H2O + Melibiose => ALPHA-D-GLUCOSE + alpha-D-Galactose  (cytosol)
   Genes: WP_038445233.1

25. Digalactosylceramide galactohydrolase, EC 3.2.1.22
   H2O + Digalactosylceramide => Galactose + Cerebroside  (cytosol)
   Genes: WP_038445233.1

26. Digalactosyl-diacylglycerol galactohydrolase, EC 3.2.1.22
   H2O + DGDG => Galactose + MGDG  (cytosol)
   Genes: WP_038445233.1

27. D-Galactosyl-N-acetyl-D-galactosaminyl-(N-acetylneuraminyl)-D- galactosyl-D-glucosylceramide galactohydrolase, EC 3.2.1.23
   H2O + GM1 => Galactose + GM2  (cytosol)
   Genes: WP_038443813.1 or WP_038445177.1 or WP_038445200.1 or WP_038445241.1 or WP_038445262.1 or WP_038445269.1

28. Galactosylglycerol galactohydrolase, EC 3.2.1.22
   H2O + Galactosylglycerol => Glycerol + beta D-Galactose  (cytosol)
   Genes: WP_038445233.1

29. Galactosylglycerol galactohydrolase, EC 3.2.1.22
   H2O + Galactosylglycerol => Glycerol + alpha-D-Galactose  (cytosol)
   Genes: WP_038445233.1

30. 1-alpha-D-Galactosyl-myo-inositol galactohydrolase, EC 3.2.1.22
   H2O + Galactinol => L-Inositol + beta D-Galactose  (cytosol)
   Genes: WP_038445233.1

31. 1-alpha-D-Galactosyl-myo-inositol galactohydrolase, EC 3.2.1.22
   H2O + Galactinol => L-Inositol + alpha-D-Galactose  (cytosol)
   Genes: WP_038445233.1

32. Epimelibiose galactohydrolase, EC 3.2.1.22
   H2O + Epimelibiose => alpha-D-Galactose + ALPHA-D-MANNOSE  (cytosol)
   Genes: WP_038445233.1

33. Melibiitol galactohydrolase, EC 3.2.1.22
   H2O + Melibiitol => Sorbitol + beta D-Galactose  (cytosol)
   Genes: WP_038445233.1

34. Melibiitol galactohydrolase, EC 3.2.1.22
   H2O + Melibiitol => Sorbitol + alpha-D-Galactose  (cytosol)
   Genes: WP_038445233.1

35. R03634, EC 3.2.1.22
   H2O + Stachyose => Melitose + beta D-Galactose  (cytosol)
   Genes: WP_038445233.1

36. R03634, EC 3.2.1.22
   H2O + Stachyose => Melitose + alpha-D-Galactose  (cytosol)
   Genes: WP_038445233.1

37. Digalactosylceramide galactohydrolase, EC 3.2.1.22
   H2O + Digalactosylceramide => beta D-Galactose + Cerebroside  (cytosol)
   Genes: WP_038445233.1

38. Digalactosylceramide galactohydrolase, EC 3.2.1.22
   H2O + Digalactosylceramide => Cerebroside + alpha-D-Galactose  (cytosol)
   Genes: WP_038445233.1

39. Digalactosyl-diacylglycerol galactohydrolase, EC 3.2.1.22
   H2O + 2,3-Di-O-acyl-1-O-(6-O-alpha-D-galactosyl-beta-D-galactosyl)-D- glycerol => beta D-Galactose + MGDG  (cytosol)
   Genes: WP_038445233.1

40. Digalactosyl-diacylglycerol galactohydrolase, EC 3.2.1.22
   H2O + 2,3-Di-O-acyl-1-O-(6-O-alpha-D-galactosyl-beta-D-galactosyl)-D- glycerol => MGDG + alpha-D-Galactose  (cytosol)
   Genes: WP_038445233.1

41. D-Galactosyl-N-acetyl-D-galactosaminyl-(N-acetylneuraminyl)-D- galactosyl-D-glucosylceramide galactohydrolase, EC 3.2.1.23
   H2O + GM1 => beta D-Galactose + GM2  (cytosol)
   Genes: WP_038443813.1 or WP_038445177.1 or WP_038445200.1 or WP_038445241.1 or WP_038445262.1 or WP_038445269.1

42. D-Galactosyl-N-acetyl-D-galactosaminyl-(N-acetylneuraminyl)-D- galactosyl-D-glucosylceramide galactohydrolase, EC 3.2.1.23
   H2O + GM1 => GM2 + alpha-D-Galactose  (cytosol)
   Genes: WP_038443813.1 or WP_038445177.1 or WP_038445200.1 or WP_038445241.1 or WP_038445262.1 or WP_038445269.1

43. Gal-beta1->3GalNAc-beta1->4Gal-beta1->4Glc-beta1->1'Cer galactohydrolase, EC 3.2.1.23
   H2O + GA1 => beta D-Galactose + GA2  (cytosol)
   Genes: WP_038443813.1 or WP_038445177.1 or WP_038445200.1 or WP_038445241.1 or WP_038445262.1 or WP_038445269.1

44. Gal-beta1->3GalNAc-beta1->4Gal-beta1->4Glc-beta1->1'Cer galactohydrolase, EC 3.2.1.23
   H2O + GA1 => GA2 + alpha-D-Galactose  (cytosol)
   Genes: WP_038443813.1 or WP_038445177.1 or WP_038445200.1 or WP_038445241.1 or WP_038445262.1 or WP_038445269.1

45. R05549, EC 3.2.1.22
   H2O + Manninotriose => Melibiose + alpha-D-Galactose  (cytosol)
   Genes: WP_038445233.1